Cardiolipin Biosynthesis CL(i-15:0/18:0/25:0/a-25:0) (SMP0240424)

Organism: Homo sapiens
Category: Metabolite Pathway / Metabolic

Summary:
Cardiolipin (CL) is an important component of the inner mitochondrial membrane where it constitutes about 20% of the total lipid composition. It is essential for the optimal function of numerous enzymes that are involved in mitochondrial energy metabolism (Wikipedia). Cardiolipin biosynthesis occurs mainly in the mitochondria, but there also exists an alternative synthesis route for CDP-diacylglycerol that takes place in the endoplasmic reticulum. This second route may supplement this pathway. All membrane-localized enzymes are coloured dark green in the image. First, dihydroxyacetone phosphate (or glycerone phosphate) from glycolysis is used by the cytosolic enzyme glycerol-3-phosphate dehydrogenase [NAD(+)] to synthesize sn-glycerol 3-phosphate. Second, the mitochondrial outer membrane enzyme glycerol-3-phosphate acyltransferase esterifies an acyl-group to the sn-1 position of sn-glycerol 3-phosphate to form 1-acyl-sn-glycerol 3-phosphate (lysophosphatidic acid or LPA). Third, the enzyme 1-acyl-sn-glycerol-3-phosphate acyltransferase converts LPA into phosphatidic acid (PA or 1,2-diacyl-sn-glycerol 3-phosphate) by esterifying an acyl-group to the sn-2 position of the glycerol backbone. PA is then transferred to the inner mitochondrial membrane to continue cardiolipin synthesis. Fourth, magnesium-dependent phosphatidate cytidylyltransferase catalyzes the conversion of PA into CDP-diacylglycerol. Fifth, CDP-diacylglycerol--glycerol-3-phosphate 3-phosphatidyltransferase synthesizes phosphatidylglycerophosphate (PGP). Sixth, phosphatidylglycerophosphatase and protein-tyrosine phosphatase dephosphorylates PGP to form phosphatidylglycerol (PG). Last, cardiolipin synthase catalyzes the synthesis of cardiolipin by transferring a phosphatidyl group from a second CDP-diacylglycerol to PG. It requires a divalent metal cation cofactor.

Reactions among these elements:
1. Dihydroxyacetone phosphate + NADH => Glycerol 3-phosphate + NAD; catalyst: Glycerol-3-phosphate dehydrogenase [NAD(+)], cytoplasmic (GPD1)
2. Isopentadecanoyl-CoA + Glycerol 3-phosphate => Coenzyme A + LysoPA(i-15:0/0:0); catalyst: Glycerol-3-phosphate acyltransferase

Proteins:
Glycerol-3-phosphate dehydrogenase [NAD(+)], cytoplasmic (GPD1, P21695); 1-Acyl-sn-glycerol-3-phosphate acyltransferase epsilon (AGPAT5, Q9NUQ2); Phosphatidate cytidylyltransferase 2 (CDS2, O95674); CDP-diacylglycerol--glycerol-3-phosphate 3-phosphatidyltransferase, mitochondrial (PGS1, Q32NB8); Phosphatidylglycerophosphatase and protein-tyrosine phosphatase 1 (PTPMT1, Q8WUK0); Cardiolipin synthase (CRLS1, Q9UJA2); Glycerol-3-phosphate acyltransferase

Genes in the diagram:
GPAM

Metabolites:
Coenzyme A; Cytidine monophosphate; Cytidine triphosphate; Dihydroxyacetone phosphate; Glycerol 3-phosphate; Hydrogen Ion; Isopentadecanoyl-CoA; LysoPA(i-15:0/0:0); NAD; NADH; PA(i-15:0/18:0); PG(16:0/16:0); Phosphate; Pyrophosphate; Stearoyl-CoA; Water

References:
PMID 16678169, PMID 21173190, PMID 22409430, PMID 18238778, PMID 24549054, PMID 7772607, PMID 14702039, PMID 17974005